Microbial metabolism in diverse environments - Aminobacter niigataensis (part 2 of 3)
KEGG pathway anj01120
Organism: Aminobacter niigataensis (Prokaryotes > Bacteria > Alphaproteobacteria > Aminobacter)
Projected from a reference pathway through KEGG orthologs, so not all of it need apply to this organism.

[Further reactions]
  Glutaryl-CoA <=> Crotonoyl-CoA. Glutaryl-CoA + Electron-transferring flavoprotein <=> Crotonoyl-CoA + Reduced electron-transferring flavoprotein + CO2 (R02488, EC 1.3.8.6). Catalysed by glutaryl-CoA dehydrogenase: AMD1_4119.
  L-Lysine <=> D-Lysine (R00460, EC 5.1.1.10). Catalysed by amino-acid racemase: ygeA (AMD1_3355).
  L-Pipecolate <=> (S)-2,3,4,5-Tetrahydropyridine-2-carboxylate. (S)-2,3,4,5-Tetrahydropyridine-2-carboxylate <=> L-Pipecolate (R08414). Catalysed by L-pipecolate oxidase: AMD1_0172.
  L-2-Aminoadipate 6-semialdehyde <=> L-2-Aminoadipate (R13037). Catalysed by L-aminoadipate-semialdehyde dehydrogenase: gabD (AMD1_0174), gabD (AMD1_1025).
  2-Oxoadipate <=> (R)-2-Hydroxyglutarate. 2-Oxoadipate + Oxygen <=> (R)-2-Hydroxyglutarate + CO2 (R13011, EC 1.13.11.93). Catalysed by 2-oxoadipate dioxygenase/decarboxylase: AMD1_0176.
  trans-Cinnamate <=> cis-3-(3-Carboxyethenyl)-3,5-cyclohexadiene-1,2-diol. trans-Cinnamate + Oxygen + NADH + H+ <=> cis-3-(3-Carboxyethenyl)-3,5-cyclohexadiene-1,2-diol + NAD+ (R06783, EC 1.14.12.19). Catalysed by 3-phenylpropionate/trans-cinnamate dioxygenase ferredoxin reductase component: thcD (AMD1_0382), andAa (AMD1_2127); 3-phenylpropionate/trans-cinnamate dioxygenase ferredoxin component: nagAb (AMD1_1860), doxA (AMD1_2128).
  p-Tolualdehyde <=> Toluate. p-Tolualdehyde + NADP+ + H2O <=> Toluate + NADPH + H+ (R05289, EC 1.2.1.28). Catalysed by benzaldehyde dehydrogenase (NAD): xylC (AMD1_0680).
  2-Methylbenzaldehyde <=> o-Toluate. 2-Methylbenzaldehyde + NADP+ + H2O <=> o-Toluate + NADPH + H+ (R05663, EC 1.2.1.28). Catalysed by benzaldehyde dehydrogenase (NAD): xylC.
  3-Methylbenzaldehyde <=> m-Methylbenzoate. 3-Methylbenzaldehyde + NADP+ + H2O <=> m-Methylbenzoate + NADPH + H+ (R05664, EC 1.2.1.28). Catalysed by benzaldehyde dehydrogenase (NAD): xylC.
  Phenylacetic acid <=> Phenylacetyl-CoA. ATP + Phenylacetic acid + CoA <=> AMP + Diphosphate + Phenylacetyl-CoA (R02539, EC 6.2.1.30). Catalysed by phenylacetate-CoA ligase: AMD1_4011.
  Phenylacetyl-CoA <=> 2-(1,2-Epoxy-1,2-dihydrophenyl)acetyl-CoA. Phenylacetyl-CoA + Oxygen + NADPH + H+ <=> 2-(1,2-Epoxy-1,2-dihydrophenyl)acetyl-CoA + H2O + NADP+ (R09838, EC 1.14.13.149). Catalysed by ring-1,2-phenylacetyl-CoA epoxidase subunit PaaE: paaE (AMD1_3478).
  5-Carboxy-2-pentenoyl-CoA <=> (3S)-3-Hydroxyadipyl-CoA. 5-Carboxy-2-pentenoyl-CoA + H2O <=> (3S)-3-Hydroxyadipyl-CoA (R06942, EC 4.2.1.17). Catalysed by enoyl-CoA hydratase: fadB; 3-hydroxyacyl-CoA dehydrogenase / enoyl-CoA hydratase / 3-hydroxybutyryl-CoA epimerase: AMD1_4939.
  (3S)-3-Hydroxyadipyl-CoA <=> 3-Oxoadipyl-CoA. (3S)-3-Hydroxyadipyl-CoA + NAD+ <=> 3-Oxoadipyl-CoA + NADH + H+ (R06941, EC 1.1.1.157, 1.1.1.35). Catalysed by 3-hydroxybutyryl-CoA dehydrogenase: hbdA (AMD1_1738); 3-hydroxyacyl-CoA dehydrogenase / enoyl-CoA hydratase / 3-hydroxybutyryl-CoA epimerase: AMD1_4939.
  3-Oxoadipyl-CoA <=> Succinyl-CoA. Succinyl-CoA + Acetyl-CoA <=> CoA + 3-Oxoadipyl-CoA (R00829, EC 2.3.1.174). Catalysed by 3-oxoadipyl-CoA thiolase: paaJ (AMD1_4719).
  6-Hydroxypseudooxynicotine <=> 2,6-Dihydroxypseudooxynicotine. 6-Hydroxypseudooxynicotine + Acceptor + H2O <=> 2,6-Dihydroxypseudooxynicotine + Reduced acceptor (R07514, EC 1.5.99.14). Catalysed by 6-hydroxypseudooxynicotine dehydrogenase subunit alpha: kdhA (AMD1_0530).
  Acetate <=> Acetyl-CoA. ATP + Acetate + CoA <=> AMP + Diphosphate + Acetyl-CoA (R00235, EC 6.2.1.1). Catalysed by acetyl-CoA synthetase: acs (AMD1_1227), AMD1_1775.
  Formate + Tetrahydrofolate <=> 10-Formyltetrahydrofolate. Tetrahydrofolate + Formate + ATP <=> ADP + Orthophosphate + 10-Formyltetrahydrofolate (R00943, EC 6.3.4.3). Catalysed by formate--tetrahydrofolate ligase: fhs (AMD1_2257), ftfL (AMD1_4806).
  10-Formyltetrahydrofolate <=> 5,10-Methenyltetrahydrofolate. 5,10-Methenyltetrahydrofolate + H2O <=> 10-Formyltetrahydrofolate + H+ (R01655, EC 3.5.4.9). Catalysed by methylenetetrahydrofolate dehydrogenase (NADP+) / methenyltetrahydrofolate cyclohydrolase: folD (AMD1_4647), folD (AMD1_4704), folD (AMD1_4805).
  5,10-Methenyltetrahydrofolate <=> 5,10-Methylenetetrahydrofolate. 5,10-Methylenetetrahydrofolate + NADP+ <=> 5,10-Methenyltetrahydrofolate + NADPH (R01220, EC 1.5.1.5). Catalysed by methylenetetrahydrofolate dehydrogenase (NADP+) / methenyltetrahydrofolate cyclohydrolase: folD.
  5,10-Methylenetetrahydrofolate <=> 5-Methyltetrahydrofolate. 5-Methyltetrahydrofolate + NAD+ <=> 5,10-Methylenetetrahydrofolate + NADH + H+ (R07168, EC 1.5.1.54). Catalysed by methylenetetrahydrofolate reductase (NADH): metF (AMD1_2677), AMD1_2908, AMD1_4040.
  5-Aminopentanal <=> 5-Aminopentanoate. 5-Aminopentanal + NAD+ + H2O <=> 5-Aminopentanoate + NADH + H+ (R12215, EC 1.2.1.19). Catalysed by aminobutyraldehyde dehydrogenase: patD (AMD1_1986).
  (2R)-3-Sulfolactate <=> 3-Sulfopyruvate. (2R)-3-Sulfolactate + NAD+ <=> 3-Sulfopyruvate + NADH + H+ (R07136, EC 1.1.1.37). Catalysed by malate dehydrogenase: mdh.
  D-Galactonate <=> 2-Dehydro-3-deoxy-D-galactonate. D-Galactonate <=> 2-Dehydro-3-deoxy-D-galactonate + H2O (R03033, EC 4.2.1.6). Catalysed by galactonate dehydratase: AMD1_2383, dgoD (AMD1_PA0044).
  L-Aspartate <=> 4-Phospho-L-aspartate. ATP + L-Aspartate <=> ADP + 4-Phospho-L-aspartate (R00480, EC 2.7.2.4). Catalysed by aspartate kinase: AMD1_1796.
  4-Phospho-L-aspartate <=> L-Aspartate 4-semialdehyde. L-Aspartate 4-semialdehyde + Orthophosphate + NADP+ <=> 4-Phospho-L-aspartate + NADPH + H+ (R02291, EC 1.2.1.11). Catalysed by aspartate-semialdehyde dehydrogenase: asd (AMD1_0873).
  Trimethylamine <=> 2-(Methylthio)ethanesulfonate. Trimethylamine + Coenzyme M <=> 2-(Methylthio)ethanesulfonate + Dimethylamine (R09124, EC 2.1.1.250). Catalysed by trimethylamine---corrinoid protein Co-methyltransferase: mtgB (AMD1_2917), AMD1_2935, mtgB (AMD1_4124), AMD1_5035.
  2-Dehydro-3-deoxy-D-gluconate <=> 2-Dehydro-3-deoxy-6-phospho-D-gluconate. ATP + 2-Dehydro-3-deoxy-D-gluconate <=> ADP + 2-Dehydro-3-deoxy-6-phospho-D-gluconate (R01541, EC 2.7.1.45). Catalysed by 2-dehydro-3-deoxygluconokinase: AMD1_4812.
  3-Oxopropanoate <=> Acetyl-CoA. 3-Oxopropanoate + CoA + NAD+ <=> Acetyl-CoA + CO2 + NADH + H+ (R00705, EC 1.2.1.18, 1.2.1.27). Catalysed by malonate-semialdehyde dehydrogenase (acetylating) / methylmalonate-semialdehyde dehydrogenase: bauC (AMD1_1319).
  3-Oxopropanoate <=> Acetyl-CoA. 3-Oxopropanoate + CoA + NADP+ <=> Acetyl-CoA + CO2 + NADPH + H+ (R00706, EC 1.2.1.18). Catalysed by malonate-semialdehyde dehydrogenase (acetylating) / methylmalonate-semialdehyde dehydrogenase: bauC.
  D-Fructose 6-phosphate <=> D-Fructose 1,6-bisphosphate. ATP + D-Fructose 6-phosphate <=> ADP + D-Fructose 1,6-bisphosphate (R00756, EC 2.7.1.11). Catalysed by ATP-dependent phosphofructokinase / diphosphate-dependent phosphofructokinase: pfp (AMD1_1877).
  Oxaloacetate <=> Phosphoenolpyruvate. ATP + Oxaloacetate <=> ADP + Phosphoenolpyruvate + CO2 (R00341, EC 4.1.1.49). Catalysed by phosphoenolpyruvate carboxykinase (ATP): pckA (AMD1_0800).
  N(alpha)-Acetyl-L-2,4-diaminobutyrate <=> L-2,4-Diaminobutanoate. N(alpha)-Acetyl-L-2,4-diaminobutyrate + H2O <=> L-2,4-Diaminobutanoate + Acetate (R09801, EC 3.5.1.125). Catalysed by N2-acetyl-L-2,4-diaminobutanoate deacetylase: AMD1_3058, AMD1_PA0056.
  Benzaldehyde <=> Benzoate. Benzaldehyde + NAD+ + H2O <=> Benzoate + NADH + H+ (R01419, EC 1.2.1.28). Catalysed by benzaldehyde dehydrogenase (NAD): xylC.
  (Z)-But-2-ene-1,2,3-tricarboxylate <=> (2S,3R)-3-Hydroxybutane-1,2,3-tricarboxylate. (2S,3R)-3-Hydroxybutane-1,2,3-tricarboxylate <=> (Z)-But-2-ene-1,2,3-tricarboxylate + H2O (R04425, EC 4.2.1.99). Catalysed by aconitate hydratase A / 2-methylisocitrate dehydratase: acnA.
  Acetaldehyde <=> Acetate. Acetaldehyde + NAD+ + H2O <=> Acetate + NADH + H+ (R00710, EC 1.2.1.3). Catalysed by aldehyde dehydrogenase (NAD+): aldA (AMD1_0352), dhaS (AMD1_1146), ald (AMD1_1875), dhaS (AMD1_5069).
  Acetaldehyde <=> Acetate. Acetaldehyde + NADP+ + H2O <=> Acetate + NADPH + H+ (R00711, EC 1.2.1.-). Catalysed by aldehyde dehydrogenase: aldB (AMD1_2552).
  Glycolate <=> Glyoxylate. Glycolate + NADP+ <=> Glyoxylate + NADPH + H+ (R00465, EC 1.1.1.79). Catalysed by glyoxylate/hydroxypyruvate reductase: AMD1_5138, AMD1_PA0100.
  Glycolate <=> Glyoxylate. Glycolate + Oxygen <=> Glyoxylate + Hydrogen peroxide (R00475, EC 1.1.3.15). Catalysed by glycolate dehydrogenase FAD-linked subunit: glcD (AMD1_4653); glycolate dehydrogenase FAD-binding subunit: AMD1_4651; glycolate dehydrogenase iron-sulfur subunit: glcF (AMD1_4649).
  Glycolate <=> Glyoxylate. Glycolate + Acceptor <=> Glyoxylate + Reduced acceptor (R00476, EC 1.1.99.14). Catalysed by glycolate dehydrogenase FAD-linked subunit: glcD; glycolate dehydrogenase FAD-binding subunit: AMD1_4651; glycolate dehydrogenase iron-sulfur subunit: glcF.
  Glycolate <=> Glyoxylate. Glycolate + NAD+ <=> Glyoxylate + NADH + H+ (R00717, EC 1.1.1.26). Catalysed by glyoxylate reductase: gyaR.
  Fumarate + Acetoacetate <=> 4-Fumarylacetoacetate. Acetoacetate + Fumarate <=> 4-Fumarylacetoacetate + H2O (R01364, EC 3.7.1.2). Catalysed by fumarylacetoacetate (FAA) hydrolase: AMD1_4111, AMD1_PA0268.
  (S)-Malate <=> Glyoxylate. (S)-Malate + CoA <=> Acetyl-CoA + H2O + Glyoxylate (R00472, EC 2.3.3.9). Catalysed by malate synthase: glcB (AMD1_0049), glcB (AMD1_0651), glcB (AMD1_PA0329).
  Pyruvate <=> Phosphoenolpyruvate. ATP + Pyruvate <=> ADP + Phosphoenolpyruvate (R00200, EC 2.7.1.40). Catalysed by pyruvate kinase: pyk (AMD1_1462).
  Phosphonoacetaldehyde <=> Phosphonoacetate. Phosphonoacetaldehyde + NAD+ + H2O <=> Phosphonoacetate + NADH + H+ (R04251, EC 1.2.1.-). Catalysed by phosphonoacetaldehyde dehydrogenase: phnY (AMD1_PA0262).
  Phosphonoacetate <=> Acetate. Phosphonoacetate + H2O <=> Acetate + Orthophosphate (R00318, EC 3.11.1.2). Catalysed by phosphonoacetate hydrolase: phnA (AMD1_PA0261).
  Phosphoenolpyruvate <=> Enolpyruvoyl-2-diphospho-5'-guanosine. Phosphoenolpyruvate + GTP <=> Enolpyruvoyl-2-diphospho-5'-guanosine + Diphosphate (R12646, EC 2.7.7.105). Catalysed by 2-phospho-L-lactate/phosphoenolpyruvate guanylyltransferase: fbiD.
  Enolpyruvoyl-2-diphospho-5'-guanosine + 7,8-Didemethyl-8-hydroxy-5-deazariboflavin <=> Dehydro coenzyme F420-0. Enolpyruvoyl-2-diphospho-5'-guanosine + 7,8-Didemethyl-8-hydroxy-5-deazariboflavin <=> GMP + Dehydro coenzyme F420-0 (R12648, EC 2.7.8.28). Catalysed by LPPG:FO 2-phospho-L-lactate transferase: AMD1_0562.
  Pyruvate <=> Acetyl-CoA. Pyruvate + CoA + NAD+ <=> Acetyl-CoA + CO2 + NADH + H+ (R00209, EC 1.2.1.104). Catalysed by pyruvate dehydrogenase E1 component subunit alpha: pdhA (AMD1_3316); pyruvate dehydrogenase E1 component subunit beta: pdhB (AMD1_3317); dihydrolipoyl dehydrogenase: lpd (AMD1_0538), lpd (AMD1_1068), lpd (AMD1_1651), lpdA (AMD1_3321); pyruvate dehydrogenase E2 component (dihydrolipoyllysine-residue acetyltransferase): pdhC (AMD1_3318).
  Pyruvate + Succinate semialdehyde <=> 2,4-Dihydroxyhept-2-enedioate. Succinate semialdehyde + Pyruvate <=> 2,4-Dihydroxyhept-2-enedioate (R01647, EC 4.1.2.52). Catalysed by 4-hydroxy-2-oxoheptanedioate aldolase: rhmA (AMD1_3000).
  Succinate semialdehyde <=> Succinate. Succinate semialdehyde + NAD+ + H2O <=> Succinate + NADH + H+ (R00713, EC 1.2.1.16). Catalysed by succinate-semialdehyde dehydrogenase / glutarate-semialdehyde dehydrogenase: gabD, araE.
  Succinate semialdehyde <=> Succinate. Succinate semialdehyde + NADP+ + H2O <=> Succinate + NADPH + H+ (R00714, EC 1.2.1.16, 1.2.1.79). Catalysed by succinate-semialdehyde dehydrogenase / glutarate-semialdehyde dehydrogenase: gabD, araE.
  (S)-3-Hydroxybutanoyl-CoA <=> Acetoacetyl-CoA. (S)-3-Hydroxybutanoyl-CoA + NADP+ <=> Acetoacetyl-CoA + NADPH + H+ (R01976, EC 1.1.1.157). Catalysed by 3-hydroxybutyryl-CoA dehydrogenase: hbdA.
  4-Methylcatechol <=> 3-Methyl-cis,cis-hexadienedioate. 4-Methylcatechol + Oxygen <=> 3-Methyl-cis,cis-hexadienedioate (R05299, EC 1.13.11.1). Catalysed by catechol 1,2-dioxygenase: catA.
  3-Methyl-cis,cis-hexadienedioate <=> 3-Methylmuconolactone (R09229, EC 5.5.1.1). Catalysed by muconate cycloisomerase: catB.
  L-Glutamate <=> L-Glutamine. 2 L-Glutamate + NADP+ <=> L-Glutamine + 2-Oxoglutarate + NADPH + H+ (R00114, EC 1.4.1.13). Catalysed by glutamate synthase (NADPH) large chain: gltB; glutamate synthase (NADPH) small chain: gltD.
  L-Glutamate <=> 2-Oxoglutarate. L-Glutamate + NAD+ + H2O <=> 2-Oxoglutarate + Ammonia + NADH + H+ (R00243, EC 1.4.1.2). Catalysed by glutamate dehydrogenase: gdhB (AMD1_1218).
  2-Oxoglutarate <=> Succinyl-CoA. 2-Oxoglutarate + CoA + NAD+ <=> Succinyl-CoA + CO2 + NADH + H+ (R08549, EC 1.2.1.105). Catalysed by 2-oxoglutarate dehydrogenase E1 component: sucA (AMD1_1059); dihydrolipoyl dehydrogenase: lpd, lpdA; 2-oxoglutarate dehydrogenase E2 component (dihydrolipoamide succinyltransferase): sucB (AMD1_1060).
  4-Aminobutanoate <=> Succinate semialdehyde. 4-Aminobutanoate + 2-Oxoglutarate <=> Succinate semialdehyde + L-Glutamate (R01648, EC 2.6.1.19). Catalysed by 4-aminobutyrate aminotransferase: puuE (AMD1_0381).
  4-Aminobutanoate <=> Succinate semialdehyde. 4-Aminobutanoate + Pyruvate <=> Succinate semialdehyde + L-Alanine (R10178, EC 2.6.1.96). Catalysed by 4-aminobutyrate---pyruvate transaminase: AMD1_0481.
  L-Glutamate <=> L-Glutamyl-tRNA(Glu). tRNA(Glu) + L-Glutamate + ATP <=> L-Glutamyl-tRNA(Glu) + Diphosphate + AMP (R05578, EC 6.1.1.17). Catalysed by glutamyl-tRNA synthetase: gltX (AMD1_3215), gltX (AMD1_3296).
  (S)-4-Amino-5-oxopentanoate <=> 5-Aminolevulinate. 5-Aminolevulinate <=> (S)-4-Amino-5-oxopentanoate (R02272, EC 5.4.3.8). Catalysed by glutamate-1-semialdehyde 2,1-aminomutase: hemL (AMD1_1921).
  5-Aminolevulinate <=> Porphobilinogen. 2 5-Aminolevulinate <=> Porphobilinogen + 2 H2O (R00036, EC 4.2.1.24). Catalysed by porphobilinogen synthase: hemB (AMD1_3990).
  Porphobilinogen <=> Hydroxymethylbilane. 4 Porphobilinogen + H2O <=> Hydroxymethylbilane + 4 Ammonia (R00084, EC 2.5.1.61). Catalysed by hydroxymethylbilane synthase: hemC (AMD1_1118).
  Hydroxymethylbilane <=> Uroporphyrinogen III. Hydroxymethylbilane <=> Uroporphyrinogen III + H2O (R03165, EC 4.2.1.75). Catalysed by uroporphyrinogen-III synthase: AMD1_1119.
  Uroporphyrinogen III <=> Precorrin 2. 2 S-Adenosyl-L-methionine + Uroporphyrinogen III <=> 2 S-Adenosyl-L-homocysteine + Precorrin 2 (R03194, EC 2.1.1.107). Catalysed by uroporphyrin-III C-methyltransferase / precorrin-2 dehydrogenase / sirohydrochlorin ferrochelatase: cysG (AMD1_0255); uroporphyrin-III C-methyltransferase: cobA (AMD1_2815).
  Precorrin 2 <=> Sirohydrochlorin. Precorrin 2 + NAD+ <=> Sirohydrochlorin + NADH + H+ (R03947, EC 1.3.1.76). Catalysed by uroporphyrin-III C-methyltransferase / precorrin-2 dehydrogenase / sirohydrochlorin ferrochelatase: cysG.
  Isocitrate <=> Glyoxylate. Isocitrate <=> Succinate + Glyoxylate (R00479, EC 4.1.3.1). Catalysed by isocitrate/methylisocitrate lyase: aceA (AMD1_4686).
  3-Phospho-D-glycerate <=> 3-Phosphonooxypyruvate. 3-Phospho-D-glycerate + NAD+ <=> 3-Phosphonooxypyruvate + NADH + H+ (R01513, EC 1.1.1.95). Catalysed by D-3-phosphoglycerate dehydrogenase / 2-oxoglutarate reductase: slcC (AMD1_0495), serA (AMD1_1377).
  Glycerone phosphate <=> Methylglyoxal. Glycerone phosphate <=> Methylglyoxal + Orthophosphate (R01016, EC 4.2.3.3). Catalysed by methylglyoxal synthase: mgsA (AMD1_0724).
  D-Fructose 6-phosphate <=> D-Erythrose 4-phosphate. D-Fructose 6-phosphate + Orthophosphate <=> Acetyl phosphate + D-Erythrose 4-phosphate + H2O (R00761, EC 4.1.2.22). Catalysed by xylulose-5-phosphate/fructose-6-phosphate phosphoketolase: AMD1_3151.
  D-Fructose 6-phosphate <=> D-Fructose 1,6-bisphosphate. Diphosphate + D-Fructose 6-phosphate <=> Orthophosphate + D-Fructose 1,6-bisphosphate (R00764, EC 2.7.1.90). Catalysed by ATP-dependent phosphofructokinase / diphosphate-dependent phosphofructokinase: pfp.
  D-Ribose 5-phosphate <=> 5-Phospho-alpha-D-ribose 1-diphosphate. ATP + D-Ribose 5-phosphate <=> AMP + 5-Phospho-alpha-D-ribose 1-diphosphate (R01049, EC 2.7.6.1). Catalysed by ribose-phosphate pyrophosphokinase: prs (AMD1_2320).
  D-Lysine <=> 6-Amino-2-oxohexanoate. D-Lysine + 2-Oxo acid <=> 6-Amino-2-oxohexanoate + D-Amino acid (R02851, EC 2.6.1.21). Catalysed by D-alanine transaminase: dat (AMD1_3333).
  L-Serine <=> O-Acetyl-L-serine. L-Serine + Acetyl-CoA <=> O-Acetyl-L-serine + CoA (R00586, EC 2.3.1.30). Catalysed by serine O-acetyltransferase: cysE (AMD1_3805).
  Hydrogen sulfide + O-Acetyl-L-serine <=> Acetate + L-Cysteine. O-Acetyl-L-serine + Hydrogen sulfide <=> L-Cysteine + Acetate (R00897, EC 2.5.1.47). Catalysed by cysteine synthase: cysK (AMD1_0079), AMD1_3592.
  L-Serine <=> 5,10-Methylenetetrahydromethanopterin. L-Serine + 5,6,7,8-Tetrahydromethanopterin <=> 5,10-Methylenetetrahydromethanopterin + Glycine + H2O (R09099, EC 2.1.2.1). Catalysed by glycine hydroxymethyltransferase: glyA.
  2-Phospho-D-glycerate <=> 3-Phospho-D-glycerate (R01518, EC 5.4.2.11). Catalysed by 2,3-bisphosphoglycerate-dependent phosphoglycerate mutase: gpmA (AMD1_0728).
  alpha-D-Glucose 6-phosphate <=> beta-D-Fructose 6-phosphate (R02740, EC 5.3.1.9). Catalysed by glucose-6-phosphate isomerase: pgi.
  Toluate <=> cis-1,2-Dihydroxy-4-methylcyclohexa-3,5-diene-1-carboxylate. Toluate + Oxygen + NADPH + H+ <=> cis-1,2-Dihydroxy-4-methylcyclohexa-3,5-diene-1-carboxylate + NADP+ (R05291, EC 1.14.12.-). Catalysed by benzoate/toluate 1,2-dioxygenase subunit alpha: benA; benzoate/toluate 1,2-dioxygenase subunit beta: cbdB; benzoate/toluate 1,2-dioxygenase reductase component: xylZ.
  cis-1,2-Dihydroxy-4-methylcyclohexa-3,5-diene-1-carboxylate <=> 4-Methylcatechol. cis-1,2-Dihydroxy-4-methylcyclohexa-3,5-diene-1-carboxylate + NADP+ <=> 4-Methylcatechol + CO2 + NADPH + H+ (R05293, EC 1.3.1.67). Catalysed by dihydroxycyclohexadiene carboxylate dehydrogenase: benD.
  Homogentisate <=> 4-Maleylacetoacetate. Homogentisate + Oxygen <=> 4-Maleylacetoacetate (R02519, EC 1.13.11.5). Catalysed by homogentisate 1,2-dioxygenase: hmgA (AMD1_PA0269).
  4-Maleylacetoacetate <=> 4-Fumarylacetoacetate (R03181, EC 5.2.1.2). Catalysed by maleylacetoacetate isomerase: maiA (AMD1_PA0267).
  3-Fumarylpyruvate <=> Fumarate + Pyruvate. 3-Fumarylpyruvate + H2O <=> Fumarate + Pyruvate (R01085, EC 3.7.1.20). Catalysed by fumarylpyruvate hydrolase: nagK (AMD1_3009), AMD1_3657.
  3,4-Dihydroxybenzoate <=> 3-Carboxy-cis,cis-muconate. 3,4-Dihydroxybenzoate + Oxygen <=> 3-Carboxy-cis,cis-muconate (R01631, EC 1.13.11.3). Catalysed by protocatechuate 3,4-dioxygenase, alpha subunit: pcaG (AMD1_0475); protocatechuate 3,4-dioxygenase, beta subunit: pcaH (AMD1_0476).
  Formate <=> CO2. Formate + NAD+ <=> H+ + CO2 + NADH (R00519, EC 1.17.1.9). Catalysed by formate dehydrogenase: AMD1_4307; formate dehydrogenase major subunit: AMD1_5047; formate dehydrogenase iron-sulfur subunit: AMD1_5046; formate dehydrogenase subunit delta: AMD1_5049; formate dehydrogenase subunit gamma: AMD1_5045.
  4-Hydroxybenzoate <=> 3,4-Dihydroxybenzoate. 4-Hydroxybenzoate + Oxygen + NADPH + H+ <=> 3,4-Dihydroxybenzoate + NADP+ + H2O (R01298, EC 1.14.13.2). Catalysed by p-hydroxybenzoate 3-monooxygenase: pobA (AMD1_0473).
  4-Hydroxybenzoate <=> 4-Hydroxybenzoyl-CoA. 4-Hydroxybenzoyl-CoA + H2O <=> 4-Hydroxybenzoate + CoA (R01301, EC 3.1.2.23). Catalysed by 4-hydroxybenzoyl-CoA thioesterase: AMD1_PA0164.
  Benzoate <=> (1R,6S)-1,6-Dihydroxycyclohexa-2,4-diene-1-carboxylate. Benzoate + NADPH + H+ + Oxygen <=> (1R,6S)-1,6-Dihydroxycyclohexa-2,4-diene-1-carboxylate + NADP+ (R05622, EC 1.14.12.10). Catalysed by benzoate/toluate 1,2-dioxygenase subunit alpha: benA; benzoate/toluate 1,2-dioxygenase subunit beta: cbdB; benzoate/toluate 1,2-dioxygenase reductase component: xylZ.
  2,3-Dihydroxytoluene <=> 2-Hydroxy-6-keto-2,4-heptadienoate. 2,3-Dihydroxytoluene + Oxygen <=> 2-Hydroxy-6-keto-2,4-heptadienoate (R04089, EC 1.13.11.2). Catalysed by catechol 2,3-dioxygenase: AMD1_2985.
  6-Hydroxynicotinate <=> 6-Oxo-1,4,5,6-tetrahydronicotinate. 6-Hydroxynicotinate + Reduced ferredoxin <=> 6-Oxo-1,4,5,6-tetrahydronicotinate + Oxidized ferredoxin (R03164, EC 1.3.7.1). Catalysed by 6-hydroxynicotinate reductase: Hnr (AMD1_0348).
  Formaldehyde <=> S-(Hydroxymethyl)glutathione. Glutathione + Formaldehyde <=> S-(Hydroxymethyl)glutathione (R06982, EC 4.4.1.22). Catalysed by S-(hydroxymethyl)glutathione synthase: gfa (AMD1_2352).
  S-(Hydroxymethyl)glutathione <=> S-Formylglutathione. S-(Hydroxymethyl)glutathione + NAD+ <=> S-Formylglutathione + NADH + H+ (R06983, EC 1.1.1.284). Catalysed by S-(hydroxymethyl)glutathione dehydrogenase / alcohol dehydrogenase: frmA (AMD1_1639), frmA (AMD1_3614).
  S-Formylglutathione <=> Formate. S-Formylglutathione + H2O <=> Formate + Glutathione (R00527, EC 3.1.2.12). Catalysed by S-formylglutathione hydrolase: frmB (AMD1_1640).
  Methylamine <=> N-Methyl-L-glutamate. Methylamine + L-Glutamate <=> Ammonia + N-Methyl-L-glutamate (R01586, EC 2.1.1.21). Catalysed by methylamine---glutamate N-methyltransferase subunit A: mgsA (AMD1_PA0297); methylamine---glutamate N-methyltransferase subunit B: mgsB (AMD1_PA0296); methylamine---glutamate N-methyltransferase subunit C: mgsC (AMD1_PA0295).
  N-Methyl-L-glutamate <=> Formaldehyde. N-Methyl-L-glutamate + Acceptor + H2O <=> L-Glutamate + Formaldehyde + Reduced acceptor (R00609, EC 1.5.99.5). Catalysed by methylglutamate dehydrogenase subunit A: soxB (AMD1_2882), mgdA (AMD1_PA0293); methylglutamate dehydrogenase subunit B: soxD (AMD1_2881), mgdB (AMD1_PA0292); methylglutamate dehydrogenase subunit C: soxA (AMD1_2880), mgdC (AMD1_PA0291); methylglutamate dehydrogenase subunit D: AMD1_2879, mgdD (AMD1_PA0290).
  3-Hydroxybenzaldehyde <=> 3-Hydroxybenzoate. 3-Hydroxybenzaldehyde + NAD+ + H2O <=> 3-Hydroxybenzoate + NADH + H+ (R07667, EC 1.2.1.28). Catalysed by benzaldehyde dehydrogenase (NAD): xylC.
  4-Hydroxybenzaldehyde <=> 4-Hydroxybenzoate. 4-Hydroxybenzaldehyde + NAD+ + H2O <=> 4-Hydroxybenzoate + NADH + H+ (R01293, EC 1.2.1.28). Catalysed by benzaldehyde dehydrogenase (NAD): xylC.
  2-Dehydro-3-deoxy-D-gluconate <=> (4S)-4,6-Dihydroxy-2,5-dioxohexanoate. 2-Dehydro-3-deoxy-D-gluconate + NAD+ <=> (4S)-4,6-Dihydroxy-2,5-dioxohexanoate + NADH + H+ (R01542, EC 1.1.1.127). Catalysed by 2-dehydro-3-deoxy-D-gluconate 5-dehydrogenase: kduD (AMD1_1843).
  L-Aspartate 4-semialdehyde <=> (2S,4S)-4-Hydroxy-2,3,4,5-tetrahydrodipicolinate. L-Aspartate 4-semialdehyde + Pyruvate <=> (2S,4S)-4-Hydroxy-2,3,4,5-tetrahydrodipicolinate + H2O (R10147, EC 4.3.3.7). Catalysed by 4-hydroxy-tetrahydrodipicolinate synthase: dapA (AMD1_0504), AMD1_2508, AMD1_4179, dapA (AMD1_4336).
  (2S,3S)-2-Acetamido-3-hydroxy-4-aminobutyrate <=> 4-Amino-L-allothreonine. (2S,3S)-2-Acetamido-3-hydroxy-4-aminobutyrate + H2O <=> 4-Amino-L-allothreonine + Acetate (R13639, EC 3.5.1.125). Catalysed by N2-acetyl-L-2,4-diaminobutanoate deacetylase: AMD1_3058, AMD1_PA0056.
  3-Hydroxypimeloyl-CoA <=> 3-Oxopimeloyl-CoA. 3-Hydroxypimeloyl-CoA + NAD+ <=> 3-Oxopimeloyl-CoA + NADH + H+ (R05305, EC 1.1.1.35). Catalysed by 3-hydroxyacyl-CoA dehydrogenase / enoyl-CoA hydratase / 3-hydroxybutyryl-CoA epimerase: AMD1_4939; 3-hydroxyacyl-CoA dehydrogenase: fadB.
  Xanthine <=> Urate. Xanthine + NAD+ + H2O <=> Urate + NADH + H+ (R02103, EC 1.17.1.4). Catalysed by xanthine dehydrogenase small subunit: AMD1_1906; xanthine dehydrogenase large subunit: AMD1_1907.
  5-Hydroxyisourate <=> 5-Hydroxy-2-oxo-4-ureido-2,5-dihydro-1H-imidazole-5-carboxylate. 5-Hydroxyisourate + H2O <=> 5-Hydroxy-2-oxo-4-ureido-2,5-dihydro-1H-imidazole-5-carboxylate (R06601, EC 3.5.2.17). Catalysed by 5-hydroxyisourate hydrolase: AMD1_1905.
  (S)-Allantoin <=> Allantoate. (S)-Allantoin + H2O <=> Allantoate (R02425, EC 3.5.2.5). Catalysed by allantoinase: lhyD (AMD1_PA0325); allantoinase: uao (AMD1_0649), uao (AMD1_1904), AMD1_PA0204.
  Urea <=> HCO3- + Ammonia. Urea + 2 H2O <=> HCO3- + 2 Ammonia (R13420, EC 3.5.1.5). Catalysed by urease subunit alpha: ureC (AMD1_0316), ureC (AMD1_4476); urease subunit beta: ureB (AMD1_0315); urease subunit gamma: ureA (AMD1_0313); urease subunit gamma/beta: ureAB (AMD1_4477).
  Ammonia <=> L-Glutamine. ATP + L-Glutamate + Ammonia <=> ADP + Orthophosphate + L-Glutamine (R00253, EC 6.3.1.2). Catalysed by glutamine synthetase: puuA (AMD1_1920), AMD1_1972, glnII (AMD1_3341), glnA (AMD1_3346), AMD1_4690, gmas (AMD1_PA0294).
  (S)-Ureidoglycine <=> (S)-Ureidoglycolate. (S)-Ureidoglycine + H2O <=> (S)-Ureidoglycolate + Ammonia (R05554, EC 3.5.3.26). Catalysed by (S)-ureidoglycine aminohydrolase: AMD1_1903.
  (S)-Allantoin <=> (R)(-)-Allantoin (R03925, EC 5.1.99.3). Catalysed by allantoin racemase: AMD1_0647, hyuE (AMD1_1274).
  Urate <=> 5-Hydroxyisourate. Urate + NADH + H+ + Oxygen <=> 5-Hydroxyisourate + NAD+ + H2O (R09514, EC 1.14.13.113). Catalysed by FAD-dependent urate hydroxylase: AMD1_PA0049.
  Acrylic acid <=> Propenoyl-CoA. Acetyl-CoA + Acrylic acid <=> Acetate + Propenoyl-CoA (R05509, EC 2.8.3.12). Catalysed by glutaconate CoA-transferase, subunit A: catI (AMD1_4721); glutaconate CoA-transferase, subunit B: catJ (AMD1_4720).
